Model Exported from COBRA Toolbox (emilpaulitz/PCM): Vitamin B6 metabolism
Organism: an organism or community that the file does not name
4 reactions and 5 genes.

reaction | equation | compartment | EC | gene rule | PMID
pyridoxine:NADP+ 4-oxidoreductase | Nicotinamide adenine dinucleotide phosphate + Pyridoxine <-> Nicotinamide adenine dinucleotide phosphate - reduced + H+, proton + Pyridoxal | chloroplast | 1.1.1.65 | LOC4335515 | -
O-Phospho-4-hydroxy-L-threonine:2-oxoglutarate aminotransferase | alpha-Ketoglutarate, 2-Oxoglutarate + H+, proton + O-Phospho-4-hydroxy-L-threonine <-> Glutamate + 2-Oxo-3-hydroxy-4-phosphobutanoate | chloroplast | 2.6.1.52 | LOC9270715 | -
O-Phospho-4-hydroxy-L-threonine phospho-lyase (adding water) | H2O, water + O-Phospho-4-hydroxy-L-threonine <-> Orthophosphate + 2 H+, proton + 4-Hydroxy-L-threonine | chloroplast | 4.2.3.1 | LOC4339521 | -
D-ribose 5-phosphate,D-glyceraldehyde 3-phosphate pyridoxal 5'-phosphate-lyase (glutamine-hydrolyzing) | Glutamine + H+, proton + D-Ribose 5-phosphate + Glyceraldehyde 3-phosphate -> 3 H2O, water + Orthophosphate + Glutamate + Pyridoxal phosphate | chloroplast | 4.3.3.6 | lcl_NC_029262.1_prot_XP_015646521.1_1 or lcl_NC_029265.1_prot_XP_015613234.1_4 | -

Genes: LOC4335515, LOC9270715, LOC4339521, lcl_NC_029262.1_prot_XP_015646521.1_1, lcl_NC_029265.1_prot_XP_015613234.1_4